Folate biosynthesis in Limosilactobacillus reuteri
Subsystem of Lactobacillus reuteri strain 105k (Tjmoutinho/Lactobacillus), a genome-scale metabolic model of Limosilactobacillus reuteri. It holds 10 reactions and 7 genes.
The model file names no subsystems; reactions are grouped by the subsystem or pathway that their identifiers have in BiGG, VMH, KEGG or MetaCyc, so a group may be only a fragment of its pathway.

- Dihydroneopterin <-> Glycolaldehyde + 6-hydroxymethyl dihydropterin in the cytosol. 2-amino-4-hydroxy-6-(D-erythro-1,2,3-trihydroxypropyl)-7,8-dihydropteridine glycolaldehyde-lyase (EC 4.1.2.25), encoded by 1598_._338_._peg_._312.
- ATP + 6-hydroxymethyl dihydropterin <-> AMP + H+ + 2-Amino-4-hydroxy-6-hydroxymethyl-7-8-dihydropteridinediphosphate in the cytosol. ATP:2-amino-4-hydroxy-6-hydroxymethyl-7,8-dihydropteridine 6'-pyrophosphotransferase (EC 2.7.6.3), encoded by 1598_._338_._peg_._311.
- ABEE + 2-Amino-4-hydroxy-6-hydroxymethyl-7-8-dihydropteridinediphosphate -> PPi + H+ + Dihydropteroate in the cytosol. 2-amino-4-hydroxy-6-hydroxymethyl-7,8-dihydropteridine-diphosphate:4-aminobenzoate 2-amino-4-hydroxydihydropteridine-6-methenyltransferase (EC 2.5.1.15), encoded by 1598_._338_._peg_._307 or 1598_._338_._peg_._2204.
- ABEE + 6-hydroxymethyl dihydropterin <-> H2O + Dihydropteroate in the cytosol. 2-amino-4-hydroxy-6-hydroxymethyl-7,8-dihydropteridine:4-aminobenzoate 2-amino-4-hydroxydihydropteridine-6-methenyltransferase (EC 2.5.1.15), encoded by 1598_._338_._peg_._307 or 1598_._338_._peg_._2204.
- ATP + L-Glutamate + Dihydropteroate -> ADP + Phosphate + H+ + Dihydrofolate in the cytosol. 7,8-dihydropteroate:L-glutamate ligase (ADP-forming) (EC 6.3.2.12, 6.3.2.17), encoded by (1598_._338_._peg_._151 or 1598_._338_._peg_._309) and (1598_._338_._peg_._151 or 1598_._338_._peg_._309).
- H2O + GTP -> Formamidopyrimidine nucleoside triphosphate in the cytosol. GTP 8,9-hydrolase (EC 3.5.4.16), encoded by 1598_._338_._peg_._310.
- H2O + Formamidopyrimidine nucleoside triphosphate <-> Formate + H+ + 2,5-Diaminopyrimidine nucleoside triphosphate in the cytosol. formamidopyrimidine nucleoside triphosphate amidohydrolase (EC 3.5.4.16), encoded by 1598_._338_._peg_._310.
- 2,5-Diaminopyrimidine nucleoside triphosphate <-> 2,5-Diamino-6-(5'-triphosphoryl-3',4'-trihydroxy-2'-oxopentyl)- amino-4-oxopyrimidine in the cytosol. 2,5-Diaminopyrimidine nucleoside triphosphate mutase (EC 3.5.4.16), encoded by 1598_._338_._peg_._310.
- 2,5-Diamino-6-(5'-triphosphoryl-3',4'-trihydroxy-2'-oxopentyl)- amino-4-oxopyrimidine -> H2O + 7,8-Dihydroneopterin 3'-triphosphate in the cytosol. 2-Amino-4-hydroxy-6-(erythro-1,2,3-trihydroxypropyl) dihydropteridine triphosphate hydrolase (EC 3.5.4.16), encoded by 1598_._338_._peg_._310.
- ATP + L-Glutamate + Tetrahydrofolate -> ADP + Phosphate + H+ + THF-L-glutamate in the cytosol. Tetrahydrofolate:L-glutamate gamma-ligase (ADP-forming) (EC 6.3.2.17), encoded by (1598_._338_._peg_._151 or 1598_._338_._peg_._309) and (1598_._338_._peg_._151 or 1598_._338_._peg_._309).

Genes: 1598_._338_._peg_._307, 1598_._338_._peg_._2204, 1598_._338_._peg_._312, 1598_._338_._peg_._310, 1598_._338_._peg_._311, 1598_._338_._peg_._151, 1598_._338_._peg_._309